Reactions with no subsystem in an organism or community that the file does not name (part 1 of 2)
Subsystem of TparvaMuguga (maureencarey/paradigm), a genome-scale metabolic model of an organism or community that the file does not name. It holds 164 reactions and 51 genes.

- Glutaredoxin (oxidized) + 2 Reduced glutathione => Glutaredoxin (reduced) + Oxidized glutathione in the cytosol. Glutaredoxin reductase (EC 1.8.4.2), encoded by TP04_0177-t26_1-p1.
- 4-Methyl-2-oxopentanoate + H+ + Lipoamide => S-(3-Methylbutanoyl)-dihydrolipoamide + CO2 in the cytosol. 4-Methyl-2-oxopentanoate:lipoamide oxidoreductase(decarboxylating and acceptor-2-methylpropanoylating) (EC 1.2.4.4), encoded by TP01_0956-t26_1-p1 and TP04_0719-t26_1-p1.
- S-(3-Methylbutanoyl)-dihydrolipoamide + CoA => Dihydrolipoamide + Isovaleryl-CoA in the cytosol. Dihydrolipoyllysine-residue (2-methylpropanoyl)transferase, Isovaleryl-CoA forming, encoded by TP04_0457-t26_1-p1.
- Flavodoxin (oxidized) - obsolete + H+ + NADPH => Flavodoxin (reduced) - obsolete + NADP+ in the cytosol. Flavodoxin reductase (NADPH) (EC 1.19.1.1), encoded by TP02_0901-t26_1-p1.
- Fused thiol:disulfide interchange protein (oxidized) + Reduced thioredoxin => Fused thiol:disulfide interchange protein (reduced) + Oxidized thioredoxin in the cytosol. DsbD reductase, encoded by (TP02_0602-t26_1-p1 and TP03_0419-t26_1-p1) or TP02_0602-t26_1-p1 or TP03_0419-t26_1-p1.
- NADP+ + D-Sorbitol => Alpha-D-glucose + H+ + NADPH in the cytosol. D-Glucitol:NADP+ 1-oxidoreductase, encoded by TP03_0318-t26_1-p1.
- ATP + Beta-D-Fructose 6-phosphate => ADP + Beta-D-Fructose 1,6-bisphosphate + H+ in the cytosol. Phosphofructokinase, encoded by TP02_0577-t26_1-p1.
- Beta-D-Fructose 1,6-bisphosphate => Dihydroxyacetone phosphate + Glyceraldehyde 3-phosphate in the cytosol. Fructose-bisphosphate aldolase, encoded by TP01_0101-t26_1-p1.
- Dihydroxyacetone phosphate + Hydrogen peroxide => Glycerol 3-phosphate + O2 in the cytosol. Glycerol-3-phosphate oxidase, encoded by TP03_0730-t26_1-p1.
- Dihydroxyacetone phosphate + D-Erythrose 4-phosphate => Sedoheptulose 1,7-bisphosphate in the cytosol. Sedoheptulose 1,7-bisphosphate D-glyceraldehyde-3-phosphate-lyase, encoded by TP01_0101-t26_1-p1.
- Beta-D-Fructose 1,6-bisphosphate => Dihydroxyacetone phosphate + Glyceraldehyde 3-phosphate in the cytosol. Fructose-bisphosphate aldolase, flagellar, encoded by TP01_0101-t26_1-p1.
- Beta-D-Fructose 1,6-bisphosphate => Dihydroxyacetone phosphate + Glyceraldehyde 3-phosphate in the cytosol. Fructose-bisphosphate aldolase, mitochondria, encoded by TP01_0101-t26_1-p1.
- 2-(alpha-Hydroxyethyl)thiamine diphosphate + Lipoamide => S-Acetyldihydrolipoamide + Thiamine diphosphate in the cytosol. Pyruvate dehydrogenase (lipoamide), chloroplast irreversible, encoded by TP01_0956-t26_1-p1.
- 3-Methyl-2-oxobutanoate + H+ + Thiamine diphosphate => 2-Methyl-1-hydroxypropyl-ThPP + CO2 in the cytosol. 3-methyl-2-oxobutanoate dehydrogenase, encoded by TP01_0956-t26_1-p1 and TP04_0719-t26_1-p1.
- 2-Methyl-1-hydroxypropyl-ThPP + Lipoamide => S-(2-Methylpropanoyl)-dihydrolipoamide + Thiamine diphosphate in the cytosol. 3-methyl-2-oxobutanoate dehydrogenase, 2-Methyl-1-hydroxypropyl-ThPP transforming, encoded by TP01_0956-t26_1-p1 and TP04_0719-t26_1-p1.
- S-(2-Methylpropanoyl)-dihydrolipoamide + CoA => Dihydrolipoamide + Isobutyryl-CoA in the cytosol. Dihydrolipoyllysine-residue (2-methylpropanoyl)transferase, Isobutyryl-CoA forming, encoded by TP04_0457-t26_1-p1.
- (S)-3-Methyl-2-oxopentanoate + H+ + Thiamine diphosphate => 2-Methyl-1-hydroxybutyl-ThPP + CO2 in the cytosol. 3-methyl-2-oxobutanoate dehydrogenase, 3-Methyl-2-oxopentanoate transforming, encoded by TP01_0956-t26_1-p1 and TP04_0719-t26_1-p1.
- 2-Methyl-1-hydroxybutyl-ThPP + Lipoamide => S-(2-Methylbutanoyl)-dihydrolipoamide + Thiamine diphosphate in the cytosol. 3-methyl-2-oxobutanoate dehydrogenase, 2-Methyl-1-hydroxybutyl-ThPP transforming, encoded by TP01_0956-t26_1-p1 and TP04_0719-t26_1-p1.
- S-(2-Methylbutanoyl)-dihydrolipoamide + CoA => 2-Methylbutanoyl-CoA + Dihydrolipoamide in the cytosol. Dihydrolipoyllysine-residue (2-methylpropanoyl)transferase, 2-Methylbutanoyl-CoA forming, encoded by TP04_0457-t26_1-p1.
- 4-Methyl-2-oxopentanoate + H+ + Thiamine diphosphate => 3-Methyl-1-hydroxybutyl-ThPP + CO2 in the cytosol. 3-methyl-2-oxobutanoate dehydrogenase, 4-Methyl-2-oxopentanoate transforming, encoded by TP01_0956-t26_1-p1 and TP04_0719-t26_1-p1.
- 3-Methyl-1-hydroxybutyl-ThPP + Lipoamide => S-(3-Methylbutanoyl)-dihydrolipoamide + Thiamine diphosphate in the cytosol. 3-methyl-2-oxobutanoate dehydrogenase, 3-Methyl-1-hydroxybutyl-ThPP transforming, encoded by TP01_0956-t26_1-p1 and TP04_0719-t26_1-p1.
- 2-(alpha-Hydroxyethyl)thiamine diphosphate + Lipoamide => S-Acetyldihydrolipoamide + Thiamine diphosphate in the cytosol. Pyruvate dehydrogenase (lipoamide), mitochondrial irreversible, encoded by TP01_0956-t26_1-p1.
- H+ + Trans-Hexadec-2-enoyl-CoA + NADPH => NADP+ + Palmitoyl-CoA (n-C16:0CoA) in the cytosol. Trans-2-enoyl-CoA reductase (NADPH) (C16:0), encoded by TP03_0656-t26_1-p1.
- 0.01 CDPdiacylglycerol yeast specific + 0.01 Phosphatidylglycerol yeast specific => 0.01 Cardiolipin yeast specific + CMP + H+ in the cytosol. Cardiolipin synthase  yeast specific  mitochondrial, encoded by TP02_0830-t26_1-p1.
- Geranyl diphosphate + Isopentenyl diphosphate => Farnesyl diphosphate + H+ + Diphosphate in the cytosol. Farnesyl pyrophosphate synthase, chloroplast, encoded by TP03_0857-t26_1-p1.
- 2-C-methyl-D-erythritol 2,4-cyclodiphosphate + Protein dithiol => 1-hydroxy-2-methyl-2-(E)-butenyl 4-diphosphate + H2O + H+ + Protein disulfide in the cytosol. 4-hydroxy-3-methylbut-2-en-1-yl diphosphate synthase, encoded by TP02_0667-t26_1-p1.
- Glycine + H+ + Lipoamide => S aminomethyldihydrolipoamide + CO2 in the cytosol. Glycine cleavage complex  lipoamide   mitochondrial, encoded by TP03_0227-t26_1-p1.
- H+ + Trans-Hex-2-enoyl-CoA + NADPH => Hexanoyl-CoA (n-C6:0CoA) + NADP+ in the cytosol. Trans-2-enoyl-CoA reductase (NADPH) (C6:0), encoded by TP03_0656-t26_1-p1.
- Trans-Dec-2-enoyl-CoA + H+ + NADPH => Decanoyl-CoA (n-C10:0CoA) + NADP+ in the cytosol. Trans-2-enoyl-CoA reductase (NADPH) (C10:0), encoded by TP03_0656-t26_1-p1.
- H+ + NADPH + Trans-Tetradec-2-enoyl-CoA => NADP+ + Tetradecanoyl-CoA (n-C14:0CoA) in the cytosol. Trans-2-enoyl-CoA reductase (NADPH) (C14:0), encoded by TP03_0656-t26_1-p1.
- 3-Phospho-D-glyceroyl phosphate + ADP => 3-Phospho-D-glycerate + ATP in the cytosol. Phosphoglycerate kinase, chloroplast, encoded by TP01_0965-t26_1-p1.
- H2O + Ubiquinone 6 + Spermidine => 1 3 Diaminopropane + 4-Aminobutanal + Ubiquinol 6 in the cytosol. Deoxyhypusine synthase  cytosolicmitochondrial, encoded by TP02_0058-t26_1-p1.
- 2 Phosphatidylglycerol (ditetradec-7-enoyl, n-C14:1) => Cardiolipin (tetratetradec-7-enoyl, n-C14:1) + Glycerol in the extracellular space. Cardiolipin synthase (periplasmic, n-C14:1), encoded by TP04_0329-t26_1-p1.
- H+ + NADPH + Trans-Oct-2-enoyl-CoA => NADP+ + Octanoyl-CoA (n-C8:0CoA) in the cytosol. Trans-2-enoyl-CoA reductase (NADPH) (C8:0), encoded by TP03_0656-t26_1-p1.
- Trans-Dodec-2-enoyl-CoA + H+ + NADPH => Dodecanoyl-CoA (n-C12:0CoA) + NADP+ in the cytosol. Trans-2-enoyl-CoA reductase (NADPH) (C12:0), encoded by TP03_0656-t26_1-p1.
- O Acetyl L homoserine + Reduced thioredoxin + Thiosulfate => Acetate + H+ + L-Homocysteine + Sulfite + Oxidized thioredoxin in the cytosol. O-acetyl-L-homoserine acetate-lyase, encoded by TP01_0471-t26_1-p1 or TP04_0217-t26_1-p1.
- Acyl carrier protein + ATP + Octadecenoate (n-C18:1) => AMP + H+ + Cis-octadec-11-enoyl-[acyl-carrier protein] (n-C18:1) + Diphosphate in the cytosol. Long-chain-fatty-acid-[acyl-carrier-protein] ligase (18:1(11Z)), encoded by TP01_0119-t26_1-p1.
- Acyl carrier protein + ATP + Octadecenoate (18:1(9Z)) => AMP + H+ + Cis-octadec-9-enoyl-[acyl-carrier protein] ((9Z)-n-C18:1) + Diphosphate in the cytosol. Long-chain-fatty-acid-[acyl-carrier-protein] ligase (18:1(9Z)), encoded by TP01_0119-t26_1-p1.
- ATP + H2O + L-Methionine => S-Adenosyl-L-methionine + H+ + Phosphate + Diphosphate in the cytosol. Methionine adenosyltransferase, mitochondria, encoded by TP04_0893-t26_1-p1.
- 3 Hexaprenyl 4 5 dihydroxybenzoate + S-Adenosyl-L-methionine => 3 Hexaprenyl 4 hydroxy 5 methoxybenzoate + S-Adenosyl-L-homocysteine + H+ in the cytosol. S adenosyl L methionine3 hexaprenyl 4 5 dihydroxylate O methyltransferase  mitochondrial, encoded by TP01_0065-t26_1-p1 and TP02_0197-t26_1-p1.
- 2 hexaprenyl 3 methyl 5 hydroxy 6 methoxy 1 4 benzoquinone + S-Adenosyl-L-methionine => S-Adenosyl-L-homocysteine + H+ + Ubiquinone 6 in the cytosol. 2 hexaprenyl 3 methyl 5 hydroxy 6 methoxy 1 4 benzoquinone methyltransferase  mitochondrial, encoded by TP01_0065-t26_1-p1 and TP02_0197-t26_1-p1.
- 2-Octaprenyl-3-methyl-5-hydroxy-6-methoxy-1,4-benzoquinol (5 repeating units) + S-Adenosyl-L-methionine => S-Adenosyl-L-homocysteine + H+ + Ubiquinol 6 in the cytosol. DMQMT6m, encoded by TP02_0197-t26_1-p1.
- 2-Octaprenyl-6-hydroxyphenol (5 repeating units) + S-Adenosyl-L-methionine => 2-Octaprenyl-6-methoxyphenol (5 repeating units) + S-Adenosyl-L-homocysteine + H+ in the cytosol. OHPHM6n, encoded by TP04_0475-t26_1-p1.
- 2 Hexaprenyl 6 methoxy 1 4 benzoquinone + S-Adenosyl-L-methionine => 2 hexaprenyl 3 methyl 6 methoxy 1 4 benzoquinone + S-Adenosyl-L-homocysteine + H+ in the cytosol. 2 hexaprenyl 6 methoxy 1 4 benzoquinone methyltransferase  mitochondrial, encoded by TP01_0065-t26_1-p1 and TP02_0197-t26_1-p1.
- 2 hexaprenyl 3 methyl 6 methoxy 1 4 benzoquinone + 0.5 O2 => 2 hexaprenyl 3 methyl 5 hydroxy 6 methoxy 1 4 benzoquinone in the cytosol. 2 hexaprenyl 3 methyl 6 methoxy 1 4 benzoquinone monooxygenase  mitochondrial, encoded by TP01_0065-t26_1-p1 and TP02_0197-t26_1-p1.
- Acyl carrier protein + ATP + Tetradecanoate (n-C14:0) => AMP + H+ + Myristoyl-ACP (n-C14:0ACP) + Diphosphate in the cytosol. Long-chain-fatty-acid-[acyl-carrier-protein] ligase (14:0), encoded by TP01_0119-t26_1-p1.
- Acyl carrier protein + ATP + Hexadecanoate (n-C16:0) => AMP + H+ + Palmitoyl-ACP (n-C16:0ACP) + Diphosphate in the cytosol. Long-chain-fatty-acid-[acyl-carrier-protein] ligase (16:0), encoded by TP01_0119-t26_1-p1.
- Oxidized ferredoxin + 4 NADPH + O2 + Palmitoyl-ACP (n-C16:0ACP) => Reduced ferredoxin + 2 H2O + Cis-hexadec-9-enoyl-[acyl-carrier protein] (n-C16:1) + 4 NADP+ in the cytosol. Acyl-[acyl-carrier-protein] delta9-desaturase ((9Z)-n-C16:1), encoded by TP04_0049-t26_1-p1.
- 2-Oxoglutarate + 2 Reduced ferredoxin + L-Glutamine => 2 Oxidized ferredoxin + 2 L-Glutamate + 2 H+ in the cytosol. Glutamate synthase (ferrodoxin dependent), encoded by TP04_0049-t26_1-p1.
- Oxidized ferredoxin + Monogalactosyldiacylglycerol (1-(9Z,12Z)-octadecadienoyl,2-(7Z,10Z)-hexadecadienoyl, 18:2(9Z,12Z)/16:2(7Z,10Z)) + 4 NADPH + O2 => Reduced ferredoxin + 2 H2O + Monogalactosyldiacylglycerol (1-(9Z,12Z)-octadecadienoyl,2-(4Z,7Z,10Z)-hexadecatrienoyl, 18:2(9Z,12Z)/16:3(4Z,7Z,10Z)) + 4 NADP+ in the cytosol. Monogalatcosyldiacylglycerol 16-carbon delta4-desaturase (18:2(9Z,12Z)/16:3(4Z,7Z,10Z)), encoded by TP04_0049-t26_1-p1.
- Beta-Carotene + Reduced ferredoxin + O2 => Echinenone + Oxidized ferredoxin + H2O + 2 H+ in the cytosol. Beta-carotene ketolase, encoded by TP04_0049-t26_1-p1.
- Oxidized ferredoxin + Monogalactosyldiacylglycerol (1-(9Z,12Z)-octadecadienoyl,2-(4Z,7Z,10Z)-hexadecatrienoyl, 18:2(9Z,12Z)/16:3(4Z,7Z,10Z)) + 4 NADPH + O2 => Reduced ferredoxin + 2 H2O + Monogalactosyldiacylglycerol (1-(9Z,12Z)-octadecadienoyl,2-(4Z,7Z,10Z,13Z)-hexadecatetraenoyl, 18:2(9Z,12Z)/16:4(4Z,7Z,10Z,13Z)) + 4 NADP+ in the cytosol. Omega-3 desaturase (18:2(9Z,12Z)/16:4(4Z,7Z,10Z,13Z)), encoded by TP04_0049-t26_1-p1.
- 6 Reduced ferredoxin + Nitrite => 6 Oxidized ferredoxin + 2 H2O + 4 H+ + Ammonium in the cytosol. Ammonia:ferredoxin oxidoreductase, encoded by TP04_0049-t26_1-p1.
- Oxidized ferredoxin + Monogalactosyldiacylglycerol (1-(9Z,12Z)-octadecadienoyl,2-(4Z,7Z,10Z,13Z)-hexadecatetraenoyl, 18:2(9Z,12Z)/16:4(4Z,7Z,10Z,13Z)) + 4 NADPH + O2 => Reduced ferredoxin + 2 H2O + Monogalactosyldiacylglycerol (1-(9Z,12Z,15Z)-octadecatrienoyl,2-(4Z,7Z,10Z,13Z)-hexadecatetraenoyl, 18:3(9Z,12Z,15Z)/16:4(4Z,7Z,10Z,13Z)) + 4 NADP+ in the cytosol. Omega-3 desaturase (18:3(9Z,12Z,15Z)/16:4(4Z,7Z,10Z,13Z)) (MGDG), encoded by TP04_0049-t26_1-p1.
- Reduced ferredoxin + 2 Plastocyanin(Cu2+) => Oxidized ferredoxin + 4 H+ + 2 Plastocyanin(Cu+) in the cytosol. Cyclic Electron Flow, encoded by TP04_0049-t26_1-p1.
- Oxidized ferredoxin + 4 NADPH + O2 + Phosphatidylglycerol (1-(9Z)-octadecenoyl,2-hexadecanoyl, 18:1(9Z)/16:0) => Reduced ferredoxin + 2 H2O + 4 NADP+ + Phosphatidylglycerol (1-(9Z)-octadecenoyl,2-(3E)-hexadecenoyl, 18:1(9Z)/16:1(3E)) in the cytosol. Phosphatidylglycerol palmitate-delta3t-desaturase (18:1(9Z)/16:1(3E)), encoded by TP04_0049-t26_1-p1.
- Oxidized ferredoxin + Monogalactosyldiacylglycerol (1-(9Z,12Z,15Z)-octadecatrienoyl,2-(7Z,10Z,13Z)-hexadecatrienoyl, 18:3(9Z,12Z,15Z)/16:3(7Z,10Z,13Z)) + 4 NADPH + O2 => Reduced ferredoxin + 2 H2O + Monogalactosyldiacylglycerol (1-(9Z,12Z,15Z)-octadecatrienoyl,2-(4Z,7Z,10Z,13Z)-hexadecatetraenoyl, 18:3(9Z,12Z,15Z)/16:4(4Z,7Z,10Z,13Z)) + 4 NADP+ in the cytosol. Omega-3 desaturase (18:3(9Z,12Z,15Z)/16:4(4Z,7Z,10Z,13Z)) (MGDG), encoded by TP04_0049-t26_1-p1.
- Oxidized ferredoxin + Monogalactosyldiacylglycerol (1-(9Z)-octadecenoyl,2-(7Z)-hexadecenoyl, 18:1(9Z)/16:1(7Z)) + 4 NADPH + O2 => Reduced ferredoxin + 2 H2O + Monogalactosyldiacylglycerol (1-(9Z)-octadecenoyl,2-(7Z,10Z)-hexadecadienoyl, 18:1(9Z)/16:2(7Z,10Z)) + 4 NADP+ in the cytosol. Omega-6 desaturase (18:1(9Z)/16:2(7Z,10Z)) (MGDG), encoded by TP04_0049-t26_1-p1.
- Oxidized ferredoxin + Monogalactosyldiacylglycerol (1-(9Z)-octadecenoyl,2-(7Z,10Z)-hexadecadienoyl, 18:1(9Z)/16:2(7Z,10Z)) + 4 NADPH + O2 => Reduced ferredoxin + 2 H2O + Monogalactosyldiacylglycerol (1-(9Z)-octadecenoyl,2-(7Z,10Z,13Z)-hexadecatrienoyl, 18:1(9Z)/16:3(7Z,10Z,13Z)) + 4 NADP+ in the cytosol. Omega-3 desaturase (18:1(9Z)/16:3(7Z,10Z,13Z)) (MGDG), encoded by TP04_0049-t26_1-p1.
- Oxidized ferredoxin + Monogalactosyldiacylglycerol (1-(9Z)-octadecenoyl,2-(7Z,10Z,13Z)-hexadecatrienoyl, 18:1(9Z)/16:3(7Z,10Z,13Z)) + 4 NADPH + O2 => Reduced ferredoxin + 2 H2O + Monogalactosyldiacylglycerol (1-(9Z)-octadecenoyl,2-(4Z,7Z,10Z,13Z)-hexadecatetraenoyl, 18:1(9Z)/16:4(4Z,7Z,10Z,13Z)) + 4 NADP+ in the cytosol. Monogalatcosyldiacylglycerol 16-carbon delta4-desaturase (18:1(9Z)/16:4(4Z,7Z,10Z,13Z)), encoded by TP04_0049-t26_1-p1.
- Oxidized ferredoxin + Monogalactosyldiacylglycerol (1-(9Z)-octadecenoyl,2-(4Z,7Z,10Z,13Z)-hexadecatetraenoyl, 18:1(9Z)/16:4(4Z,7Z,10Z,13Z)) + 4 NADPH + O2 => Reduced ferredoxin + 2 H2O + Monogalactosyldiacylglycerol (1-(9Z,12Z)-octadecadienoyl,2-(4Z,7Z,10Z,13Z)-hexadecatetraenoyl, 18:2(9Z,12Z)/16:4(4Z,7Z,10Z,13Z)) + 4 NADP+ in the cytosol. Omega-6 desaturase (18:2(9Z,12Z)/16:4(4Z,7Z,10Z,13Z)), encoded by TP04_0049-t26_1-p1.
- Oxidized ferredoxin + Monogalactosyldiacylglycerol (1-(9Z)-octadecenoyl,2-(7Z,10Z,13Z)-hexadecatrienoyl, 18:1(9Z)/16:3(7Z,10Z,13Z)) + 4 NADPH + O2 => Reduced ferredoxin + 2 H2O + Monogalactosyldiacylglycerol (1-(9Z,12Z)-octadecadienoyl,2-(7Z,10Z,13Z)-hexadecatrienoyl, 18:2(9Z,12Z)/16:3(7Z,10Z,13Z)) + 4 NADP+ in the cytosol. Omega-6 desaturase (18:2(9Z,12Z)/16:3(7Z,10Z,13Z)) (MGDG), encoded by TP04_0049-t26_1-p1.
- Oxidized ferredoxin + Monogalactosyldiacylglycerol (1-(9Z,12Z)-octadecadienoyl,2-(7Z,10Z,13Z)-hexadecatrienoyl, 18:2(9Z,12Z)/16:3(7Z,10Z,13Z)) + 4 NADPH + O2 => Reduced ferredoxin + 2 H2O + Monogalactosyldiacylglycerol (1-(9Z,12Z,15Z)-octadecatrienoyl,2-(7Z,10Z,13Z)-hexadecatrienoyl, 18:3(9Z,12Z,15Z)/16:3(7Z,10Z,13Z)) + 4 NADP+ in the cytosol. Omega-3 desaturase (18:3(9Z,12Z,15Z)/16:3(7Z,10Z,13Z)) (MGDG), encoded by TP04_0049-t26_1-p1.
- Oxidized ferredoxin + Monogalactosyldiacylglycerol (1-(9Z,12Z)-octadecadienoyl,2-(7Z,10Z,13Z)-hexadecatrienoyl, 18:2(9Z,12Z)/16:3(7Z,10Z,13Z)) + 4 NADPH + O2 => Reduced ferredoxin + 2 H2O + Monogalactosyldiacylglycerol (1-(9Z,12Z)-octadecadienoyl,2-(4Z,7Z,10Z,13Z)-hexadecatetraenoyl, 18:2(9Z,12Z)/16:4(4Z,7Z,10Z,13Z)) + 4 NADP+ in the cytosol. Monogalatcosyldiacylglycerol 16-carbon delta4-desaturase (18:2(9Z,12Z)/16:4(4Z,7Z,10Z,13Z)), encoded by TP04_0049-t26_1-p1.
- Oxidized ferredoxin + Monogalactosyldiacylglycerol (1-(9Z)-octadecenoyl,2-(7Z,10Z)-hexadecadienoyl, 18:1(9Z)/16:2(7Z,10Z)) + 4 NADPH + O2 => Reduced ferredoxin + 2 H2O + Monogalactosyldiacylglycerol (1-(9Z,12Z)-octadecadienoyl,2-(7Z,10Z)-hexadecadienoyl, 18:2(9Z,12Z)/16:2(7Z,10Z)) + 4 NADP+ in the cytosol. Omega-6 desaturase (18:2(9Z,12Z)/16:2(7Z,10Z)) (MGDG), encoded by TP04_0049-t26_1-p1.
- Oxidized ferredoxin + Monogalactosyldiacylglycerol (1-(9Z,12Z)-octadecadienoyl,2-(7Z,10Z)-hexadecadienoyl, 18:2(9Z,12Z)/16:2(7Z,10Z)) + 4 NADPH + O2 => Reduced ferredoxin + 2 H2O + Monogalactosyldiacylglycerol (1-(9Z,12Z)-octadecadienoyl,2-(7Z,10Z,13Z)-hexadecatrienoyl, 18:2(9Z,12Z)/16:3(7Z,10Z,13Z)) + 4 NADP+ in the cytosol. Omega-3 desaturase (18:2(9Z,12Z)/16:3(7Z,10Z,13Z)) (MGDG), encoded by TP04_0049-t26_1-p1.
- Oxidized ferredoxin + Monogalactosyldiacylglycerol (1-(9Z,12Z)-octadecadienoyl,2-(7Z,10Z)-hexadecadienoyl, 18:2(9Z,12Z)/16:2(7Z,10Z)) + 4 NADPH + O2 => Reduced ferredoxin + 2 H2O + Monogalactosyldiacylglycerol (1-(9Z,12Z,15Z)-octadecatrienoyl,2-(7Z,10Z)-hexadecadienoyl, 18:3(9Z,12Z,15Z)/16:2(7Z,10Z)) + 4 NADP+ in the cytosol. Omega-3 desaturase (18:3(9Z,12Z,15Z)/16:2(7Z,10Z)) (MGDG), encoded by TP04_0049-t26_1-p1.
- Oxidized ferredoxin + Monogalactosyldiacylglycerol (1-(9Z,12Z,15Z)-octadecatrienoyl,2-(7Z,10Z)-hexadecadienoyl, 18:3(9Z,12Z,15Z)/16:2(7Z,10Z)) + 4 NADPH + O2 => Reduced ferredoxin + 2 H2O + Monogalactosyldiacylglycerol (1-(9Z,12Z,15Z)-octadecatrienoyl,2-(7Z,10Z,13Z)-hexadecatrienoyl, 18:3(9Z,12Z,15Z)/16:3(7Z,10Z,13Z)) + 4 NADP+ in the cytosol. Omega-3 desaturase (18:3(9Z,12Z,15Z)/16:3(7Z,10Z,13Z)) (MGDG), encoded by TP04_0049-t26_1-p1.
- Oxidized ferredoxin + Monogalactosyldiacylglycerol (1-(9Z,12Z,15Z)-octadecatrienoyl,2-(7Z,10Z)-hexadecadienoyl, 18:3(9Z,12Z,15Z)/16:2(7Z,10Z)) + 4 NADPH + O2 => Reduced ferredoxin + 2 H2O + Monogalactosyldiacylglycerol (1-(9Z,12Z,15Z)-octadecatrienoyl,2-(4Z,7Z,10Z)-hexadecatrienoyl, 18:3(9Z,12Z,15Z)/16:3(4Z,7Z,10Z)) + 4 NADP+ in the cytosol. Monogalatcosyldiacylglycerol 16-carbon delta4-desaturase (18:3(9Z,12Z,15Z)/16:3(4Z,7Z,10Z)), encoded by TP04_0049-t26_1-p1.
- Oxidized ferredoxin + Monogalactosyldiacylglycerol (1-(9Z,12Z,15Z)-octadecatrienoyl,2-(4Z,7Z,10Z)-hexadecatrienoyl, 18:3(9Z,12Z,15Z)/16:3(4Z,7Z,10Z)) + 4 NADPH + O2 => Reduced ferredoxin + 2 H2O + Monogalactosyldiacylglycerol (1-(9Z,12Z,15Z)-octadecatrienoyl,2-(4Z,7Z,10Z,13Z)-hexadecatetraenoyl, 18:3(9Z,12Z,15Z)/16:4(4Z,7Z,10Z,13Z)) + 4 NADP+ in the cytosol. Monogalatcosyldiacylglycerol 16-carbon delta4-desaturase (18:3(9Z,12Z,15Z)/16:4(4Z,7Z,10Z,13Z)), encoded by TP04_0049-t26_1-p1.
- Oxidized ferredoxin + 4 NADPH + O2 + Phosphatidylglycerol (1-(9Z,12Z)-octadecadienoyl,2-hexadecanoyl, 18:2(9Z,12Z)/16:0) => Reduced ferredoxin + 2 H2O + 4 NADP+ + Phosphatidylglycerol (1-(9Z,12Z)-octadecadienoyl,2-(3E)-hexadecenoyl, 18:2(9Z,12Z)/16:1(3E)) in the cytosol. Phosphatidylglycerol palmitate-delta3t-desaturase (18:2(9Z,12Z)/16:1(3E)), encoded by TP04_0049-t26_1-p1.
- Oxidized ferredoxin + 4 NADPH + O2 + Phosphatidylglycerol (1-(9Z,12Z)-octadecadienoyl,2-hexadecanoyl, 18:2(9Z,12Z)/16:0) => Reduced ferredoxin + 2 H2O + 4 NADP+ + Phosphatidylglycerol (1-(9Z,12Z,15Z)-octadecatrienoyl,2-hexadecanoyl, 18:3(9Z,12Z,15Z)/16:0) in the cytosol. Omega-3 desaturase (18:3(9Z,12Z,15Z)/16:0) (PG), encoded by TP04_0049-t26_1-p1.
- Oxidized ferredoxin + 4 NADPH + O2 + Phosphatidylglycerol (1-(9Z,12Z,15Z)-octadecatrienoyl,2-hexadecanoyl, 18:3(9Z,12Z,15Z)/16:0) => Reduced ferredoxin + 2 H2O + 4 NADP+ + Phosphatidylglycerol (1-(9Z,12Z,15Z)-octadecatrienoyl,2-(3E)-hexadecenoyl, 18:3(9Z,12Z,15Z)/16:1(3E)) in the cytosol. Phosphatidylglycerol palmitate-delta3t-desaturase (18:3(9Z,12Z,15Z)/16:1(3E)), encoded by TP04_0049-t26_1-p1.
- Oxidized ferredoxin + 4 NADPH + O2 + Phosphatidylglycerol (1-(9Z)-octadecenoyl,2-hexadecanoyl, 18:1(9Z)/16:0) => Reduced ferredoxin + 2 H2O + 4 NADP+ + Phosphatidylglycerol (1-(9Z,12Z)-octadecadienoyl,2-hexadecanoyl, 18:2(9Z,12Z)/16:0) in the cytosol. Omega-6 desaturase (18:2(9Z,12Z)/16:0) (PG), encoded by TP04_0049-t26_1-p1.
- Oxidized ferredoxin + Glycolate => Reduced ferredoxin + Glyoxylate in the cytosol. Glycolate dehydrogenase, encoded by TP01_0173-t26_1-p1.
- Digalactosyldiacylglycerol (1-(9Z)-octadecenoyl,2-(7Z,10Z)-hexadecadienoyl, 18:1(9Z)/16:2(7Z,10Z)) + Oxidized ferredoxin + 4 NADPH + O2 => Digalactosyldiacylglycerol (1-(9Z)-octadecenoyl,2-(4Z,7Z,10Z)-hexadecatrienoyl, 18:1(9Z)/16:3(4Z,7Z,10Z)) + Reduced ferredoxin + 2 H2O + 4 NADP+ in the cytosol. Digalatcosyldiacylglycerol 16-carbon delta4-desaturase (18:1(9Z)/16:3(4Z,7Z,10Z)), encoded by TP04_0049-t26_1-p1.
- Digalactosyldiacylglycerol (1-(9Z)-octadecenoyl,2-(4Z,7Z,10Z)-hexadecatrienoyl, 18:1(9Z)/16:3(4Z,7Z,10Z)) + Oxidized ferredoxin + 4 NADPH + O2 => Digalactosyldiacylglycerol (1-(9Z,12Z)-octadecadienoyl,2-(4Z,7Z,10Z)-hexadecatrienoyl, 18:2(9Z,12Z)/16:3(4Z,7Z,10Z)) + Reduced ferredoxin + 2 H2O + 4 NADP+ in the cytosol. Omega-6 desaturase (18:2(9Z,12Z)/16:3(4Z,7Z,10Z)), encoded by TP04_0049-t26_1-p1.
- Digalactosyldiacylglycerol (1-(9Z,12Z)-octadecadienoyl,2-(4Z,7Z,10Z)-hexadecatrienoyl, 18:2(9Z,12Z)/16:3(4Z,7Z,10Z)) + Oxidized ferredoxin + 4 NADPH + O2 => Digalactosyldiacylglycerol (1-(9Z,12Z,15Z)-octadecatrienoyl,2-(4Z,7Z,10Z)-hexadecatrienoyl, 18:3(9Z,12Z,15Z)/16:3(4Z,7Z,10Z)) + Reduced ferredoxin + 2 H2O + 4 NADP+ in the cytosol. Omega-3 desaturase (18:3(9Z,12Z,15Z)/16:3(4Z,7Z,10Z)) (DGDG), encoded by TP04_0049-t26_1-p1.
- Digalactosyldiacylglycerol (1-(9Z,12Z,15Z)-octadecatrienoyl,2-(4Z,7Z,10Z)-hexadecatrienoyl, 18:3(9Z,12Z,15Z)/16:3(4Z,7Z,10Z)) + Oxidized ferredoxin + 4 NADPH + O2 => Digalactosyldiacylglycerol (1-(9Z,12Z,15Z)-octadecatrienoyl,2-(4Z,7Z,10Z,13Z)-hexadecatetraenoyl, 18:3(9Z,12Z,15Z)/16:4(4Z,7Z,10Z,13Z)) + Reduced ferredoxin + 2 H2O + 4 NADP+ in the cytosol. Digalatcosyldiacylglycerol 16-carbon delta4-desaturase (18:3(9Z,12Z,15Z)/16:4(4Z,7Z,10Z,13Z)), encoded by TP04_0049-t26_1-p1.